One subsystem of noduleModel (diCenzo-Lab/011_2023_Soybean_FBA), a genome-scale metabolic model of an organism or community that the file does not name: 17 reactions and 3 genes.
The model file names no subsystems; reactions are grouped by the subsystem or pathway that their identifiers have in BiGG, VMH, KEGG or MetaCyc, so a group may be only a fragment of its pathway.

1. Bacteroid_AMMMT
   Bacteroid_amet + Bacteroid_malACP -> Bacteroid_ahcys + Bacteroid_mmeACP  (cytosol)

2. Bacteroid_MCMAT8
   Bacteroid_h + Bacteroid_malACP + Bacteroid_mmeACP -> Bacteroid_ACP + Bacteroid_co2 + Bacteroid_kgmeACP  (cytosol)

3. Bacteroid_DBTSr
   Bacteroid_atp + Bacteroid_co2 + Bacteroid_dann -> Bacteroid_adp + Bacteroid_dtbt + 3 Bacteroid_h + Bacteroid_pi  (cytosol)
   Genes: Bacteroid_blr2098

4. Bacteroid_BTS4
   Bacteroid_amet + Bacteroid_dtbt + Bacteroid_fe2s2 -> Bacteroid_btn + Bacteroid_dad_5 + Bacteroid_fe2s + Bacteroid_h + Bacteroid_met__L  (cytosol)
   Genes: Bacteroid_blr2095

5. Bacteroid_S2FE2SR
   Bacteroid_atp + Bacteroid_fe2s + Bacteroid_h2o + Bacteroid_sufbcd + Bacteroid_sufsesh -> Bacteroid_adp + 5 Bacteroid_h + Bacteroid_pi + Bacteroid_sufbcd_2fe2s + Bacteroid_sufse  (cytosol)

6. Bacteroid_AOXS
   Bacteroid_ala__L + Bacteroid_h + Bacteroid_pimACP -> Bacteroid_8aonn + Bacteroid_ACP + Bacteroid_co2  (cytosol)

7. Bacteroid_AMAOT
   Bacteroid_8aonn + Bacteroid_amet <-> Bacteroid_amob + Bacteroid_dann  (cytosol)
   Genes: Bacteroid_blr2099

8. Bacteroid_EPMEACPR
   Bacteroid_epmeACP + Bacteroid_h + Bacteroid_nadph -> Bacteroid_nadp + Bacteroid_pmeACP  (cytosol)

9. Bacteroid_PMEACPE
   Bacteroid_h2o + Bacteroid_pmeACP -> Bacteroid_h + Bacteroid_meoh + Bacteroid_pimACP  (cytosol)

10. Bacteroid_GMEMAT
   Bacteroid_gmeACP + Bacteroid_h + Bacteroid_malACP -> Bacteroid_ACP + Bacteroid_co2 + Bacteroid_kpmeACP  (cytosol)

11. Bacteroid_HPMEAOR
   Bacteroid_h + Bacteroid_kpmeACP + Bacteroid_nadph -> Bacteroid_hpmeACP + Bacteroid_nadp  (cytosol)

12. Bacteroid_OPMEACPD
   Bacteroid_hpmeACP -> Bacteroid_epmeACP + Bacteroid_h2o  (cytosol)

13. Bacteroid_HDMAT7
   Bacteroid_egmeACP + Bacteroid_h + Bacteroid_nadph -> Bacteroid_gmeACP + Bacteroid_nadp  (cytosol)

14. Bacteroid_HODR8
   Bacteroid_h + Bacteroid_kgmeACP + Bacteroid_nadph -> Bacteroid_hgmeACP + Bacteroid_nadp  (cytosol)

15. Bacteroid_OGMEACPD
   Bacteroid_hgmeACP -> Bacteroid_egmeACP + Bacteroid_h2o  (cytosol)

16. Bacteroid_S2FE2ST
   4 Bacteroid_h + Bacteroid_sufbcd_2fe2s -> Bacteroid_fe2s2 + Bacteroid_sufbcd  (cytosol)

17. Bacteroid_SCYSDS
   Bacteroid_cys__L + Bacteroid_sufse -> Bacteroid_ala__L + Bacteroid_sufsesh  (cytosol)

Genes: Bacteroid_blr2099, Bacteroid_blr2095, Bacteroid_blr2098

Subsystem: bja00780